Cardiolipin Biosynthesis CL(14:0/18:4(6Z,9Z,12Z,15Z)/20:2(11Z,14Z)/16:0) (SMP0201382, PW203075)

Organism: Homo sapiens
Category: Metabolite Pathway / Metabolic

Description
Cardiolipin (CL) is an important component of the inner mitochondrial membrane where it constitutes about 20% of the total lipid composition. It is essential for the optimal function of numerous enzymes that are involved in mitochondrial energy metabolism (Wikipedia). Cardiolipin biosynthesis occurs mainly in the mitochondria, but there also exists an alternative synthesis route for CDP-diacylglycerol that takes place in the endoplasmic reticulum. This second route may supplement this pathway. All membrane-localized enzymes are coloured dark green in the image. First, dihydroxyacetone phosphate (or glycerone phosphate) from glycolysis is used by the cytosolic enzyme glycerol-3-phosphate dehydrogenase [NAD(+)] to synthesize sn-glycerol 3-phosphate. Second, the mitochondrial outer membrane enzyme glycerol-3-phosphate acyltransferase esterifies an acyl-group to the sn-1 position of sn-glycerol 3-phosphate to form 1-acyl-sn-glycerol 3-phosphate (lysophosphatidic acid or LPA). Third, the enzyme 1-acyl-sn-glycerol-3-phosphate acyltransferase converts LPA into phosphatidic acid (PA or 1,2-diacyl-sn-glycerol 3-phosphate) by esterifying an acyl-group to the sn-2 position of the glycerol backbone. PA is then transferred to the inner mitochondrial membrane to continue cardiolipin synthesis. Fourth, magnesium-dependent phosphatidate cytidylyltransferase catalyzes the conversion of PA into CDP-diacylglycerol. Fifth, CDP-diacylglycerol--glycerol-3-phosphate 3-phosphatidyltransferase synthesizes phosphatidylglycerophosphate (PGP). Sixth, phosphatidylglycerophosphatase and protein-tyrosine phosphatase dephosphorylates PGP to form phosphatidylglycerol (PG). Last, cardiolipin synthase catalyzes the synthesis of cardiolipin by transferring a phosphatidyl group from a second CDP-diacylglycerol to PG. It requires a divalent metal cation cofactor.

Reactions among these elements
1. Dihydroxyacetone phosphate + NADH => Glycerol 3-phosphate + NAD; catalyst: Glycerol-3-phosphate dehydrogenase [NAD(+)], cytoplasmic (GPD1)
2. Tetradecanoyl-CoA  + Glycerol 3-phosphate => Coenzyme A + LysoPA(14:0/0:0); catalyst: Glycerol-3-phosphate acyltransferase (GPAM), glycerol-3-phosphate acyltransferase
3. LysoPA(14:0/0:0) + Stearidonoyl-CoA => Coenzyme A + PA(14:0/18:4(6Z,9Z,12Z,15Z)); catalyst: 1-Acyl-sn-glycerol-3-phosphate acyltransferase epsilon

Proteins
Glycerol-3-phosphate dehydrogenase [NAD(+)], cytoplasmic (GPD1, P21695); 1-Acyl-sn-glycerol-3-phosphate acyltransferase epsilon (AGPAT5, Q9NUQ2); Phosphatidate cytidylyltransferase 2 (CDS2, O95674); CDP-diacylglycerol--glycerol-3-phosphate 3-phosphatidyltransferase, mitochondrial (PGS1, Q32NB8); Phosphatidylglycerophosphatase and protein-tyrosine phosphatase 1 (PTPMT1, Q8WUK0); Cardiolipin synthase (CRLS1, Q9UJA2); Glycerol-3-phosphate acyltransferase

Genes in the diagram
GPAM

Metabolites
Coenzyme A; Cytidine monophosphate; Cytidine triphosphate; Dihydroxyacetone phosphate; Glycerol 3-phosphate; Hydrogen Ion; LysoPA(14:0/0:0); NAD; NADH; PA(14:0/18:4(6Z,9Z,12Z,15Z)); PG(16:0/16:0); Phosphate; Pyrophosphate; Stearidonoyl-CoA; Tetradecanoyl-CoA ; Water

References
PMID 16678169, PMID 21173190, PMID 22409430, PMID 18238778, PMID 16460752, PMID 24549054, PMID 7772607, PMID 14702039, PMID 17974005